One carbon pool by folate in Rappaport israeli
Subsystem of 1839807.4 (emmamglass/ProbioticsAndWomensHealth), a genome-scale metabolic model of Rappaport israeli. It holds 14 reactions and 13 genes.
The model file names no subsystems; reactions are grouped by the subsystem or pathway that their identifiers have in BiGG, VMH, KEGG or MetaCyc, so a group may be only a fragment of its pathway.
Gene identifiers with a prefix, such as chj:NCTC10426_00376, appear to be sequence matches in KEGG and can belong to other species.

- 5-Formyltetrahydrofolate + ATP → ADP + Phosphate + 5-10-Methenyltetrahydrofolate in the cytosol. 5-Formyltetrahydrofolate Cyclo-Ligase (EC 6.3.3.2), encoded by chj:NCTC10426_00376.
- Tetrahydrofolate + N-Formyl-GAR + 2 H+ ⇌ 5-10-Methenyltetrahydrofolate + GAR + H2O in the cytosol. N2-Formyl-N1-(5-phospho-D-ribosyl)glycinamide formyltransferase (EC 2.1.2.2), encoded by chj:NCTC10426_00817.
- H+ + 10-Formyltetrahydrofolate ⇌ H2O + 5-10-Methenyltetrahydrofolate in the cytosol. Methenyltetrahydrofolate Cyclohydrolase (EC 3.5.4.9), encoded by chj:NCTC10426_01323.
- NADPH + 5-10-Methenyltetrahydrofolate ⇌ NADP + 5-10-Methylenetetrahydrofolate in the cytosol. Methylenetetrahydrofolate Dehydrogenase (Nadp+) (EC 1.5.1.5), encoded by chj:NCTC10426_01323.
- NADH + H+ + 5-10-Methylenetetrahydrofolate ⇌ NAD + 5-Methyltetrahydrofolate in the cytosol. 5-Methyltetrahydrofolate:Nad+ Oxidoreductase (EC 1.5.1.20), encoded by chj:NCTC10426_02309 or chj:NCTC10426_01224 or dno:DNO_0863.
- NADPH + H+ + 5-10-Methylenetetrahydrofolate ⇌ NADP + 5-Methyltetrahydrofolate in the cytosol. 5,10-methylenetetrahydrofolate reductase (FADH)-(NADP) (EC 1.5.1.20), encoded by chj:NCTC10426_02309 or chj:NCTC10426_01224 or dno:DNO_0863.
- ATP + Formate + Tetrahydrofolate ⇌ ADP + Phosphate + 10-Formyltetrahydrofolate in the cytosol. Formate--Tetrahydrofolate Ligase (EC 6.3.4.3), encoded by cste:H3L98_09950 or aeu:ACEE_02735.
- L-Methionyl-tRNA + 10-Formyltetrahydrofolate ⇌ N-Formylmethionyl-tRNA + H+ + Tetrahydrofolate in the cytosol. 10-Formyltetrahydrofolate:L-methionyl-tRNA N-formyltransferase (EC 2.1.2.9), encoded by eat:EAT1b_2867 or chj:NCTC10426_02007 or srg:XF24_00311.
- Folate + 2 NADPH + 2 H+ ⇌ 2 NADP + Tetrahydrofolate in the cytosol. 5,6,7,8-Tetrahydrofolate:Nadp+ Oxidoreductase (EC 1.5.1.3), encoded by this:HZT40_08735 or cbal:M667_08000.
- NADP + Tetrahydrofolate ⇌ NADPH + H+ + Dihydrofolate in the cytosol. 5,6,7,8-tetrahydrofolate:NADP+ oxidoreductase (EC 1.5.1.3), encoded by this:HZT40_08735 or cbal:M667_08000.
- NAD + Dihydrofolate ⇌ NADH + H+ + Folate in the cytosol. Dihydrofolate:NAD+ oxidoreductase (EC 1.5.1.3), encoded by this:HZT40_08735 or cbal:M667_08000.
- 2 NAD + Tetrahydrofolate ⇌ 2 NADH + 2 H+ + Folate in the cytosol. 5,6,7,8-Tetrahydrofolate:NAD+ oxidoreductase (EC 1.5.1.3), encoded by this:HZT40_08735 or cbal:M667_08000.
- NADP + Dihydrofolate ⇌ NADPH + H+ + Folate in the cytosol. Dihydrofolate:NADP+ oxidoreductase (EC 1.5.1.3), encoded by this:HZT40_08735 or cbal:M667_08000.
- NADH + H+ + Dihydrofolate ⇌ NAD + Tetrahydrofolate in the cytosol. 5,6,7,8-Tetrahydrofolate:NAD+ oxidoreductase (EC 1.5.1.3), encoded by this:HZT40_08735 or cbal:M667_08000.

Genes: chj:NCTC10426_00817, cste:H3L98_09950, aeu:ACEE_02735, eat:EAT1b_2867, chj:NCTC10426_02007, srg:XF24_00311, chj:NCTC10426_00376, this:HZT40_08735, cbal:M667_08000, chj:NCTC10426_02309, chj:NCTC10426_01224, dno:DNO_0863, chj:NCTC10426_01323